Reduced_model_CF_ZeLa_P4_Bio146 (LewisLabUCSD/iCHO3K): VITAMIN B6 METABOLISM
Organism: an organism or community that the file does not name
10 reactions and 5 genes.

reaction | equation | compartment | EC | gene rule | PMID
hypothetical enyme | h2o + pyridoxamine 5'-phosphate -> phosphate + pyridoxamine | cytosol | 3.1.3.74 | Phospho2 or Pdxp | -
pyridoxamine kinase | atp c10h12n5o13p3 + pyridoxamine -> H+ + adp c10h12n5o10p2 + pyridoxamine 5'-phosphate | cytosol | 2.7.1.35 | Pdxk or LOC100751202 | -
pyridoxamine 5'-phosphate oxidase | h2o + o2 + pyridoxamine 5'-phosphate <-> ammonium + hydrogen peroxide + pyridoxal 5'-phosphate | cytosol | - | Pnpo | -
pyridoxine 5'-phosphate oxidase | o2 + pyridoxine 5'-phosphate <-> hydrogen peroxide + pyridoxal 5'-phosphate | cytosol | - | Pnpo | -
Pyridoxal 5-phosphate phosphatase | h2o + pyridoxal 5'-phosphate -> phosphate + pyridoxal | cytosol | 3.1.3.74 | Phospho2 or Pdxp | -
pyridoxal kinase | atp c10h12n5o13p3 + pyridoxal -> H+ + adp c10h12n5o10p2 + pyridoxal 5'-phosphate | cytosol | 2.7.1.35 | Pdxk or LOC100751202 | -
4-Methyl-2-oxopentanoate:lipoamide oxidoreductase(decarboxylating and acceptor-2-methylpropanoylating) | h2o + o2 + pyridoxamine -> ammonium + hydrogen peroxide + pyridoxal | cytosol | - | Pnpo | -
Pyridoxine 5-phosphate phosphatase | h2o + pyridoxine 5'-phosphate -> phosphate + pyridoxine | cytosol | 3.1.3.74 | Phospho2 or Pdxp | -
pyridoxine kinase | atp c10h12n5o13p3 + pyridoxine -> H+ + adp c10h12n5o10p2 + pyridoxine 5'-phosphate | cytosol | 2.7.1.35 | Pdxk or LOC100751202 | -
pyridoxine oxidase | o2 + pyridoxine -> hydrogen peroxide + pyridoxal | cytosol | - | Pnpo | -